Reactions with no subsystem in Bacillus subtilis subsp. subtilis str. 168 (part 3 of 3)
Subsystem of iBsu1147 (felipeg210303/GEMcompare), a genome-scale metabolic model of Bacillus subtilis subsp. subtilis str. 168. It holds 310 reactions and 191 genes.

- 24 D-Alanine + 24 ATP + Isoheptadecanoyllipoteichoic acid (n=24), linked, unsubstituted => 24 AMP + Isoheptadecanoyllipoteichoic acid (n=24), linked, D-alanine substituted + 24 Pyrophosphate in the cytosol. Cell envelope-associated transcriptional attenuator LytR-CpsA-Psr, subfamily F2 (as in PMID19099556), encoded by tagV.
- 15-methyl-trans-hexa-dec-2-enoyl-ACP + H+ + NADH => 15-methyl-hexa-decanoyl-ACP + NAD+ in the cytosol. Enoyl-[acyl-carrier-protein] reductase [NADH] (EC 1.3.1.9);Enoyl-[acyl-carrier-protein] reductase [FMN] (EC 1.3.1.9) homolog(BSU26800), encoded by fabI or yrpB.
- 13-methyl-trans-tetra-dec-2-enoyl-ACP + H+ + NADH => 13-methyl-tetra-decanoyl-ACP + NAD+ in the cytosol. Enoyl-[acyl-carrier-protein] reductase [NADH] (EC 1.3.1.9);Enoyl-[acyl-carrier-protein] reductase [FMN] (EC 1.3.1.9) homolog(BSU26800), encoded by fabI or yrpB.
- 11-methyl-trans-dodec-2-enoyl-ACP + H+ + NADH => 11-methyl-dodecanoyl-ACP + NAD+ in the cytosol. Enoyl-[acyl-carrier-protein] reductase [NADH] (EC 1.3.1.9);Enoyl-[acyl-carrier-protein] reductase [FMN] (EC 1.3.1.9) homolog(BSU26800), encoded by fabI or yrpB.
- 9-methyl-trans-dec-2-enoyl-ACP + H+ + NADH => 9-methyl-decanoyl-ACP + NAD+ in the cytosol. Enoyl-[acyl-carrier-protein] reductase [NADH] (EC 1.3.1.9);Enoyl-[acyl-carrier-protein] reductase [FMN] (EC 1.3.1.9) homolog(BSU26800), encoded by fabI or yrpB.
- 7-methyl-trans-oct-2-enoyl-ACP + H+ + NADH => 7-methyl-octanoyl-ACP + NAD+ in the cytosol. Enoyl-[acyl-carrier-protein] reductase [NADH] (EC 1.3.1.9);Enoyl-[acyl-carrier-protein] reductase [FMN] (EC 1.3.1.9) homolog(BSU26800), encoded by fabI or yrpB.
- 5-methyl-trans-hex-2-enoyl-ACP + H+ + NADH => 5-methyl-hexanoyl-ACP + NAD+ in the cytosol. Enoyl-[acyl-carrier-protein] reductase [NADH] (EC 1.3.1.9);Enoyl-[acyl-carrier-protein] reductase [FMN] (EC 1.3.1.9) homolog(BSU26800), encoded by fabI or yrpB.
- 10-methyl-3-oxo-dodecanoyl-ACP + H+ + NADPH <=> 10-methyl-3-hydroxy-dodecanoyl-ACP + NADP+ in the cytosol. 3-oxoacyl-[acyl-carrier protein] reductase (EC 1.1.1.100);3-oxoacyl-[acyl-carrier protein] reductase(BSU16870);3-oxoacyl-[acyl-carrier protein] reductase(BSU29420), encoded by fabG or efpI or ytkK.
- 10-methyl-3-hydroxy-dodecanoyl-ACP <=> 10-methyl-trans-dodec-2-enoyl-ACP + H2O in the cytosol. (3R)-hydroxymyristoyl-[acyl carrier protein] dehydratase (EC 4.2.1.-), encoded by fabZ.
- 10-methyl-trans-dodec-2-enoyl-ACP + H+ + NADPH => 10-methyl-dodecanoyl-ACP + NADP+ in the cytosol. Enoyl-[acyl-carrier-protein] reductase [NADPH] (EC 1.3.1.10), encoded by fabL.
- 10-methyl-dodecanoyl-ACP + H+ + Malonyl-[acyl-carrier protein] => 12-methyl-3-oxo-tetra-decanoyl-ACP + Acyl-carrier protein + CO2 in the cytosol. 3-oxoacyl-[acyl-carrier-protein] synthase III (EC 2.3.1.41);3-oxoacyl-[acyl-carrier-protein] synthase, KASIII (EC 2.3.1.41)(BSU11330);3-oxoacyl-[acyl-carrier-protein] synthase, KASII (EC 2.3.1.41)(BSU11340), encoded by (fabHA and fabF) or (fabHB and fabF).
- 12-methyl-3-oxo-tetra-decanoyl-ACP + H+ + NADPH <=> 12-methyl-3-hydroxy-tetra-decanoyl-ACP + NADP+ in the cytosol. 3-oxoacyl-[acyl-carrier protein] reductase (EC 1.1.1.100);3-oxoacyl-[acyl-carrier protein] reductase(BSU16870);3-oxoacyl-[acyl-carrier protein] reductase(BSU29420), encoded by fabG or efpI or ytkK.
- 12-methyl-3-hydroxy-tetra-decanoyl-ACP <=> 12-methyl-trans-tetra-dec-2-enoyl-ACP + H2O in the cytosol. (3R)-hydroxymyristoyl-[acyl carrier protein] dehydratase (EC 4.2.1.-), encoded by fabZ.
- 12-methyl-trans-tetra-dec-2-enoyl-ACP + H+ + NADPH => 12-methyl-tetra-decanoyl-ACP + NADP+ in the cytosol. Enoyl-[acyl-carrier-protein] reductase [NADPH] (EC 1.3.1.10), encoded by fabL.
- 12-methyl-tetra-decanoyl-ACP + H+ + Malonyl-[acyl-carrier protein] => 14-methyl-3-oxo-hexa-decanoyl-ACP + Acyl-carrier protein + CO2 in the cytosol. 3-oxoacyl-[acyl-carrier-protein] synthase III (EC 2.3.1.41);3-oxoacyl-[acyl-carrier-protein] synthase, KASIII (EC 2.3.1.41)(BSU11330);3-oxoacyl-[acyl-carrier-protein] synthase, KASII (EC 2.3.1.41)(BSU11340), encoded by (fabHA and fabF) or (fabHB and fabF).
- 14-methyl-3-oxo-hexa-decanoyl-ACP + H+ + NADPH <=> 14-methyl-3-hydroxy-hexa-decanoyl-ACP + NADP+ in the cytosol. 3-oxoacyl-[acyl-carrier protein] reductase (EC 1.1.1.100);3-oxoacyl-[acyl-carrier protein] reductase(BSU16870);3-oxoacyl-[acyl-carrier protein] reductase(BSU29420), encoded by fabG or efpI or ytkK.
- 14-methyl-3-hydroxy-hexa-decanoyl-ACP <=> 14-methyl-trans-hexa-dec-2-enoyl-ACP + H2O in the cytosol. (3R)-hydroxymyristoyl-[acyl carrier protein] dehydratase (EC 4.2.1.-), encoded by fabZ.
- 14-methyl-trans-hexa-dec-2-enoyl-ACP + H+ + NADPH => 14-methyl-hexa-decanoyl-ACP + NADP+ in the cytosol. Enoyl-[acyl-carrier-protein] reductase [NADPH] (EC 1.3.1.10), encoded by fabL.
- 14-methyl-trans-hexa-dec-2-enoyl-ACP + H+ + NADH => 14-methyl-hexa-decanoyl-ACP + NAD+ in the cytosol. Enoyl-[acyl-carrier-protein] reductase [NADH] (EC 1.3.1.9);Enoyl-[acyl-carrier-protein] reductase [FMN] (EC 1.3.1.9) homolog(BSU26800), encoded by fabI or yrpB.
- 12-methyl-trans-tetra-dec-2-enoyl-ACP + H+ + NADH => 12-methyl-tetra-decanoyl-ACP + NAD+ in the cytosol. Enoyl-[acyl-carrier-protein] reductase [NADH] (EC 1.3.1.9);Enoyl-[acyl-carrier-protein] reductase [FMN] (EC 1.3.1.9) homolog(BSU26800), encoded by fabI or yrpB.
- 10-methyl-trans-dodec-2-enoyl-ACP + H+ + NADH => 10-methyl-dodecanoyl-ACP + NAD+ in the cytosol. Enoyl-[acyl-carrier-protein] reductase [NADH] (EC 1.3.1.9);Enoyl-[acyl-carrier-protein] reductase [FMN] (EC 1.3.1.9) homolog(BSU26800), encoded by fabI or yrpB.
- 8-methyl-trans-dec-2-enoyl-ACP + H+ + NADH => 8-methyl-decanoyl-ACP + NAD+ in the cytosol. Enoyl-[acyl-carrier-protein] reductase [NADH] (EC 1.3.1.9);Enoyl-[acyl-carrier-protein] reductase [FMN] (EC 1.3.1.9) homolog(BSU26800), encoded by fabI or yrpB.
- 6-methyl-trans-oct-2-enoyl-ACP + H+ + NADH => 6-methyl-octanoyl-ACP + NAD+ in the cytosol. Enoyl-[acyl-carrier-protein] reductase [NADH] (EC 1.3.1.9);Enoyl-[acyl-carrier-protein] reductase [FMN] (EC 1.3.1.9) homolog(BSU26800), encoded by fabI or yrpB.
- 4-methyl-trans-hex-2-enoyl-ACP + H+ + NADH => 4-methyl-hexanoyl-ACP + NAD+ in the cytosol. Enoyl-[acyl-carrier-protein] reductase [NADH] (EC 1.3.1.9);Enoyl-[acyl-carrier-protein] reductase [FMN] (EC 1.3.1.9) homolog(BSU26800), encoded by fabI or yrpB.
- Formamidopyrimidine nucleoside triphosphate + H2O => 2,5-Diaminopyrimidine nucleoside triphosphate + Formate in the cytosol. GTP cyclohydrolase I (EC 3.5.4.16) type 1;GTP cyclohydrolase I (EC 3.5.4.16) type 2(BSU03340), encoded by folEA or folEB.
- Acrylamide + H2O => Propenoate + NH3 in the cytosol. Aliphatic amidase amiE (EC 3.5.1.4), encoded by mtnU.
- 5-Hydroxyisourate + H2O => (R)(-)-Allantoin + CO2 in the cytosol. rxn04132, no gene assigned.
- 5-Hydroxyisourate + H2O => Allantoin + CO2 in the cytosol. rxn04133, no gene assigned.
- NADP+ + D-Sorbitol <=> H+ + NADPH + L-Sorbose in the cytosol. D-glucitol:NADP+ oxidoreductase, no gene assigned.
- 2-Amino-3-oxo-4-phosphonooxybutyrate + H+ => 3-Amino-2-oxopropyl phosphate + CO2 in the cytosol. SPONT1, no gene assigned.
- Acetyl-CoA + N-Hydroxyarylamine => N-Acetoxyarylamine + CoA in the cytosol. N-hydroxyarylamine O-acetyltransferase (EC 2.3.1.118), encoded by yvcN.
- Acetyl-CoA + Glufosinate <=> N-Acetylphosphinothricin + CoA in the cytosol. Putative phosphinothricin acetyltransferase ywnH (PPT N-acetyltransferase) (EC 2.3.1.183), encoded by ywnH.
- 2-Oxobutanoate + 2 H+ + 0.5 Oxygen + Orthophosphate => CO2 + H2O + Propanoyl phosphate in the cytosol. rxn00734, no gene assigned.
- H2O + Isomaltose <=> 2 D-Glucose in the cytosol. Oligo-1,6-glucosidase (EC 3.2.1.10);Neopullulanase (EC 3.2.1.135)(BSU34560), encoded by ycdG or mdxL.
- Aminoimidazole ribotide + ATP + HCO3- => 1-(5-Phospho-D-ribosyl)-5-amino-4-imidazolecarboxylate + ADP + H+ + Orthophosphate in the cytosol. Phosphoribosylaminoimidazole carboxylase catalytic subunit (EC 4.1.1.21);Phosphoribosylaminoimidazole carboxylase ATPase subunit (EC 4.1.1.21)(BSU06430), encoded by purE and purK.
- ATP + CoA + Fatty acid (Iso-C14:0) + H+ => AMP + Iso-C14:0 CoA Isotetradecanoyl-CoA + Pyrophosphate in the cytosol. Long-chain-fatty-acid--CoA ligase (EC 6.2.1.3);Acetoacetyl-CoA synthetase [leucine] (EC 6.2.1.16)|Long-chain-fatty-acid--CoA ligase (EC 6.2.1.3)(BSU18250), encoded by lcfB or lcfA or ldeI or yhfT or pksJ or ydaB.
- ATP + CoA + Fatty acid (Anteiso-C15:0) + H+ => AMP + Anteiso-C15:0 CoA Anteisopentadecanoyl-CoA + Pyrophosphate in the cytosol. Long-chain-fatty-acid--CoA ligase (EC 6.2.1.3);Acetoacetyl-CoA synthetase [leucine] (EC 6.2.1.16)|Long-chain-fatty-acid--CoA ligase (EC 6.2.1.3)(BSU18250), encoded by lcfB or lcfA or ldeI or yhfT or pksJ or ydaB.
- ATP + CoA + Fatty acid (Iso-C15:0) + H+ => AMP + Iso-C15:0 CoA Isopentadecanoyl-CoA + Pyrophosphate in the cytosol. Long-chain-fatty-acid--CoA ligase (EC 6.2.1.3);Acetoacetyl-CoA synthetase [leucine] (EC 6.2.1.16)|Long-chain-fatty-acid--CoA ligase (EC 6.2.1.3)(BSU18250), encoded by lcfB or lcfA or ldeI or yhfT or pksJ or ydaB.
- ATP + CoA + Fatty acid (iso-C16:0) + H+ => AMP + Iso-C16:0 CoA Isohexadecanoyl-CoA + Pyrophosphate in the cytosol. Long-chain-fatty-acid--CoA ligase (EC 6.2.1.3);Acetoacetyl-CoA synthetase [leucine] (EC 6.2.1.16)|Long-chain-fatty-acid--CoA ligase (EC 6.2.1.3)(BSU18250), encoded by lcfB or lcfA or ldeI or yhfT or pksJ or ydaB.
- ATP + CoA + Fatty acid (Anteiso-C17:0) + H+ => AMP + Anteiso-C17:0 CoA Anteisoheptadecanoyl-CoA + Pyrophosphate in the cytosol. Long-chain-fatty-acid--CoA ligase (EC 6.2.1.3);Acetoacetyl-CoA synthetase [leucine] (EC 6.2.1.16)|Long-chain-fatty-acid--CoA ligase (EC 6.2.1.3)(BSU18250), encoded by lcfB or lcfA or ldeI or yhfT or pksJ or ydaB.
- ATP + CoA + Fatty acid (Iso-C17:0) + H+ => AMP + Iso-C17:0 CoA Isoheptadecanoyl-CoA + Pyrophosphate in the cytosol. Long-chain-fatty-acid--CoA ligase (EC 6.2.1.3);Acetoacetyl-CoA synthetase [leucine] (EC 6.2.1.16)|Long-chain-fatty-acid--CoA ligase (EC 6.2.1.3)(BSU18250), encoded by lcfB or lcfA or ldeI or yhfT or pksJ or ydaB.
- 2 Demethylmenaquinone 7 + S-Adenosyl-L-methionine + NADPH => mql7 + S-Adenosyl-L-homocysteine + NADP+ in the cytosol. Ubiquinone/menaquinone biosynthesis methyltransferase UbiE/COQ5 (EC 2.1.1.-), encoded by menG.
- 0.884 dATP + 0.6684 dCTP + 0.6692 dGTP + 0.8807 dTTP <=> DNA + 3.1023 Pyrophosphate in the cytosol. DNA polymerase III beta subunit;DNA gyrase subunit B(BSU00060);DNA gyrase subunit A(BSU00070);DNA polymerase III subunits gamma and Tau(BSU00190);DNA polymerase III delta prime subunit(BSU00310);DNA-cytosine methyltransferase (EC 2.1.1.37)(BSU06060);DNA ligase (EC 6.5.1.2)(BSU06620);ATP-dependent DNA ligase (EC 6.5.1.1) clustered with Ku protein, LigD(BSU13400);DNA topoisomerase I (EC 5.99.1.2)(BSU16120);DNA polymerase III alpha subunit (EC 2.7.7.7)(BSU16580);DNA polymerase III alpha subunit (EC 2.7.7.7)(BSU29230);Probable DNA polymerase yorL (EC 2.7.7.7)(BSU20340);ATP-dependent DNA ligase (EC 6.5.1.1)(BSU20500);DNA polymerase III delta subunit (EC 2.7.7.7)(BSU25560);Topoisomerase IV subunit B (EC 5.99.1.-)(BSU18090);Topoisomerase IV subunit A (EC 5.99.1.-)(BSU18100);DNA primase (EC 2.7.7.-)(BSU25210);Replicative DNA helicase (EC 3.6.1.-) [SA14-24](BSU40440);ATP-dependent DNA helicase UvrD/PcrA(BSU06610);Helicase PriA essential for oriC/DnaA-independent DNA replication(BSU15710);Chromosomal replication initiator protein DnaA(BSU00010);Chromosome partition protein smc(BSU15940);Chromosome replication initiation protein dnaD(BSU22350);DNA-binding protein HBsu(BSU22790);Segregation and condensation protein B(BSU23210);Segregation and condensation protein A(BSU23220);Helicase loader DnaI(BSU28980);Helicase loader DnaB(BSU28990);Single-stranded DNA-binding protein(BSU40900), encoded by (dpoL and dnaA and dnaB and dnaC and dnaD and dnaEC and dnaG and dnaI and dnaN and dnaX and holA and holB and ligA and pcrA and polC and priA and ssbA and gyrA and gyrB and hbs and parC and parE and smc and topA and scpA and spcB and bsuMA and yoqV) or (dnaA and dnaB and dnaC and dnaD and dnaEC and dnaG and dnaI and dnaN and dnaX and holA and holB and ligA and pcrA and polC and priA and ssbA and gyrA and gyrB and hbs and parC and parE and smc and topA and scpA and spcB and bsuMA and ligD).
- 0.7706 ATP + 0.5853 CTP + 0.9496 GTP + 0.6331 UTP => mRNA + 2.9386 Pyrophosphate in the cytosol. DNA-directed RNA polymerase beta subunit (EC 2.7.7.6);DNA-directed RNA polymerase beta' subunit (EC 2.7.7.6)(BSU01080);DNA-directed RNA polymerase alpha subunit (EC 2.7.7.6)(BSU01430);Ribonuclease III (EC 3.1.26.3)(BSU15930);tRNA (Guanine37-N1) -methyltransferase (EC 2.1.1.31)(BSU16030);Ribonuclease P protein component (EC 3.1.26.5)(BSU41050);DNA-directed RNA polymerase subunit omega (RNAP omega subunit) (EC 2.7.7.6) (Transcriptase subunit omega) (RNA polymerase omega subunit)(BSU15690);tRNA (5-methylaminomethyl-2-thiouridylate)-methyltransferase (EC 2.1.1.61)(BSU27500);tRNA (cytosine34-2'-O-)-methyltransferase (EC 2.1.1.-)(BSU08930);DNA-directed RNA polymerase subunit delta(BSU37160);tRNA nucleotidyltransferase (EC 2.7.7.25)(BSU22450);Two-component sensor kinase SA14-24(BSU40400);Sigma-M negative effector(BSU09510);Transcription termination protein NusA(BSU16600);RNA polymerase sigma factor RpoD(BSU25200);Two-component response regulator SA14-24(BSU40410), encoded by rpoA and rpoB and rpoC and sigA and cca and trmL and rnc and rnpA and trmD and mnmA and walR and walK and asiMA and nusA and rpoZ.
- H+ + Hexadecanoyl-[acp] + Malonyl-[acyl-carrier protein] => 3-Oxooctodecanoyl-ACP + Acyl-carrier protein + CO2 in the cytosol. 3-oxoacyl-[acyl-carrier-protein] synthase III (EC 2.3.1.41);3-oxoacyl-[acyl-carrier-protein] synthase, KASIII (EC 2.3.1.41)(BSU11330);3-oxoacyl-[acyl-carrier-protein] synthase, KASII (EC 2.3.1.41)(BSU11340), encoded by (fabHA and fabF) or (fabHB and fabF).
- 3-Oxooctodecanoyl-ACP + H+ + NADPH <=> 3-Hydroxyoctodecanoyl-ACP + NADP+ in the cytosol. 3-oxoacyl-[acyl-carrier protein] reductase (EC 1.1.1.100);3-oxoacyl-[acyl-carrier protein] reductase(BSU16870);3-oxoacyl-[acyl-carrier protein] reductase(BSU29420), encoded by fabG or efpI or ytkK.
- 3-Hydroxyoctodecanoyl-ACP <=> H2O + trans-Octodec-2-enoyl-ACP in the cytosol. (3R)-hydroxymyristoyl-[acyl carrier protein] dehydratase (EC 4.2.1.-), encoded by fabZ.
- H+ + NADPH + trans-Octodec-2-enoyl-ACP => NADP+ + Octodecanoyl-ACP in the cytosol. Enoyl-[acyl-carrier-protein] reductase [NADPH] (EC 1.3.1.10), encoded by fabL.
- H+ + NADH + trans-Octodec-2-enoyl-ACP => NAD+ + Octodecanoyl-ACP in the cytosol. Enoyl-[acyl-carrier-protein] reductase [NADH] (EC 1.3.1.9);Enoyl-[acyl-carrier-protein] reductase [FMN] (EC 1.3.1.9) homolog(BSU26800), encoded by fabI or yrpB.
- Glycogen + H+ + Orthophosphate <=> glycogen(n-1) + D-Glucose 1-phosphate in the cytosol. Glycogen phosphorylase (EC 2.4.1.1), encoded by glgP.
- Dextrin + 5 H2O => 6 D-Glucose in the cytosol. Neopullulanase (EC 3.2.1.135), encoded by mdxL.
- 3 Oxygen + Heme <=> 2 H+ + Heme D in the cytosol. Heme D synthase, no gene assigned.
- 2-trans-Dodecenoyl-CoA + H+ + NADH => Lauroyl-CoA + NAD+ in the cytosol. Acyl-CoA dehydrogenase, short-chain specific (EC 1.3.99.2), encoded by acdA or fadE or ydbM.
- Heme O + Oxygen <=> H2O + Heme A in the cytosol. Heme A synthase, cytochrome oxidase biogenesis protein Cox15-CtaA, encoded by ctaA.
- flavin mononucleotide reduced + hexanesulfonate + Oxygen => FMN + H2O + hexanal + Sulfite in the cytosol. Alkanesulfonate monooxygenase (EC 1.14.14.5), encoded by ssuD.
- N-Acetyl-beta-D-mannosaminyl-1,4-N-acetyl-D- glucosaminyldiphosphoundecaprenol + 45 CDP-glycerol <=> 45 CMP + 45(Phosphoglyceryl)-N-Acetyl-beta-D-mannosaminyl-1,4-N-acetyl-D-glucosaminyldiphosphoundecaprenol in the cytosol. CDP-glycerol:poly(glycerophosphate) glycerophosphotransferase (EC 2.7.8.12);CDP-glycerol: N-acetyl-beta-D-mannosaminyl-1,4-N-acetyl-D-glucosaminyldiphosphoundecaprenyl glycerophosphotransferase(BSU35760), encoded by tagB and tagF.
- 45 D-Alanine + 45 ATP + 45(Phosphoglyceryl)-N-Acetyl-beta-D-mannosaminyl-1,4-N-acetyl-D-glucosaminyldiphosphoundecaprenol => 45 AMP + Prenol-45n teichoic acid-alanine substituted + 45 Pyrophosphate in the cytosol. D-alanine--poly(phosphoribitol) ligase subunit 1 (EC 6.1.1.13);D-alanine--poly(phosphoribitol) ligase subunit 2 (EC 6.1.1.13)(BSU38520);D-alanyl transfer protein DltB(BSU38510);Poly(glycerophosphate chain) D-alanine transfer protein DltD(BSU38530), encoded by dltA and dltB and dltC and dltD.
- Prenol-45n teichoic acid-alanine substituted + Peptidoglycan polymer (n-1 subunits) <=> glycerol teichoic acid (n=45), linked, D-ala substituted + Undecaprenyl phosphate in the cytosol. Teichoic acid export ATP-binding protein TagH (EC 3.6.3.40);Teichoic acid translocation permease protein TagG(BSU35710), encoded by tagH and tagG.
- 0.453 Peptidoglycan polymer (n subunits) + 0.016 glycerol teichoic acid (n=45), linked, unsubstituted + 0.0112 glycerol teichoic acid (n=45), linked, D-ala substituted + 0.00808 glycerol teichoic acid (n=45), linked, glucose substituted + 0.0145 minor teichoic acid (acetylgalactosamine glucose phosphate, n=30) <=> Cell wall of B. subtilis + 0.48828 Peptidoglycan polymer (n-1 subunits) in the cytosol. ATPase YjeE, predicted to have essential role in cell wall biosynthesis, encoded by tsaE.
- Peptidoglycan polymer (n-1 subunits) + 45(Phosphoglyceryl)-N-Acetyl-beta-D-mannosaminyl-1,4-N-acetyl-D-glucosaminyldiphosphoundecaprenol <=> glycerol teichoic acid (n=45), linked, unsubstituted + Undecaprenyl phosphate in the cytosol. Teichoic acid export ATP-binding protein TagH (EC 3.6.3.40);Teichoic acid translocation permease protein TagG(BSU35710), encoded by tagH and tagG.
- Peptidoglycan polymer (n-1 subunits) + 45(Glucosyl-phosphoglyceryl)-N-Acetyl-beta-D-mannosaminyl-1,4-N-acetyl-D-glucosaminyldiphosphoundecaprenol <=> glycerol teichoic acid (n=45), linked, glucose substituted + Undecaprenyl phosphate in the cytosol. Teichoic acid export ATP-binding protein TagH (EC 3.6.3.40);Teichoic acid translocation permease protein TagG(BSU35710), encoded by tagH and tagG.
- Peptidoglycan polymer (n-1 subunits) + Undecaprenyl-diphospho-N-acetylmuramoyl-(N-acetylglucosamine)-L- alanyl-D-glutamyl-meso-2,6-diaminopimeloyl-D-alanyl-D-alanine <=> Peptidoglycan polymer (n subunits) + Undecaprenyl diphosphate in the cytosol. peptidoglycan biosynthesis;Cell division protein FtsI [Peptidoglycan synthetase] (EC 2.4.1.129)|Transpeptidase, Penicillin binding protein transpeptidase domain(BSU25000), encoded by pbpA or pbpX.
- H2O + 30 UDP-N-acetyl-D-galactosamine + 30 UDP-glucose <=> minor teichoic acid (acetylgalactosamine glucose phosphate, n=30) + 30 UDP + 30 UMP in the cytosol. Minor teichoic acid biosynthesis protein GgaB;Minor teichoic acid biosynthesis protein GgaA(BSU35690), encoded by ggaB or ggaA.
- 1,2-Diacyl-sn-glycerol dihexadecanoyl + UDP-glucose <=> Monoglucosyl-1,2 dipalmitoylglycerol + UDP in the cytosol. 1,2-diacylglycerol 3-glucosyltransferase (EC 2.4.1.157), encoded by ykoN.
- Monoglucosyl-1,2 dipalmitoylglycerol + UDP-glucose <=> Diglucosyl-1,2 dipalmitoylglycerol + UDP in the cytosol. diglucosyldiacylglycerol synthase (LTA membrane anchor synthesis), encoded by ugtP.
- Diglucosyl-1,2 dipalmitoylglycerol + UDP-glucose <=> Triglucosyl-1,2 dipalmitoylglycerol + UDP in the cytosol. palmitoyl-UDP-glucosyltransferase (triglucosyl), no gene assigned.
- 24 CDP-glycerol + Diglucosyl-1,2 dipalmitoylglycerol <=> 24 CMP + Palmitoyllipoteichoic acid (n=24), linked, unsubstituted in the cytosol. CDP-glycerol:poly(glycerophosphate) glycerophosphotransferase (EC 2.7.8.12), encoded by tagF.
- Palmitoyllipoteichoic acid (n=24), linked, unsubstituted + 24 UDP-glucose <=> Palmitoyllipoteichoic acid (n=24), linked, glucose substituted + 24 UDP in the cytosol. Poly(glycerol-phosphate) alpha-glucosyltransferase (EC 2.4.1.52), encoded by tagE.
- Palmitoyllipoteichoic acid (n=24), linked, unsubstituted + 24 UDP-N-acetyl-D-glucosamine <=> Palmitoyllipoteichoic acid (n=24), linked, N-acetyl-D-glucosamine + 24 UDP in the cytosol. Undecaprenyl-phosphate N-acetylglucosaminyl 1-phosphate transferase (EC 2.7.8.-), encoded by tagO.
- 24 D-Alanine + 24 ATP + Palmitoyllipoteichoic acid (n=24), linked, unsubstituted => 24 AMP + Palmitoyllipoteichoic acid (n=24), linked, D-alanine substituted + 24 Pyrophosphate in the cytosol. Cell envelope-associated transcriptional attenuator LytR-CpsA-Psr, subfamily F2 (as in PMID19099556), encoded by tagV.
- 1,2-Diacyl-sn-glycerol ditetradecanoyl + UDP-glucose <=> Monoglucosyl-1,2 dimyristoylglycerol + UDP in the cytosol. 1,2-diacylglycerol 3-glucosyltransferase (EC 2.4.1.157), encoded by ykoN.
- Monoglucosyl-1,2 dimyristoylglycerol + UDP-glucose <=> Diglucosyl-1,2 dimyristoylglycerol + UDP in the cytosol. diglucosyldiacylglycerol synthase (LTA membrane anchor synthesis), encoded by ugtP.
- Diglucosyl-1,2 dimyristoylglycerol + UDP-glucose <=> Triglucosyl-1,2 dimyristoylglycerol + UDP in the cytosol. myristoyl-UDP-glucosyltransferase (triglucosyl), no gene assigned.
- 24 CDP-glycerol + Diglucosyl-1,2 dimyristoylglycerol <=> 24 CMP + Myristoyllipoteichoic acid (n=24), linked, unsubstituted in the cytosol. CDP-glycerol:poly(glycerophosphate) glycerophosphotransferase (EC 2.7.8.12), encoded by tagF.
- Myristoyllipoteichoic acid (n=24), linked, unsubstituted + 24 UDP-glucose <=> Myristoyllipoteichoic acid (n=24), linked, glucose substituted + 24 UDP in the cytosol. Poly(glycerol-phosphate) alpha-glucosyltransferase (EC 2.4.1.52), encoded by tagE.
- Myristoyllipoteichoic acid (n=24), linked, unsubstituted + 24 UDP-N-acetyl-D-glucosamine <=> Myristoyllipoteichoic acid (n=24), linked, N-acetyl-D-glucosamine + 24 UDP in the cytosol. Undecaprenyl-phosphate N-acetylglucosaminyl 1-phosphate transferase (EC 2.7.8.-), encoded by tagO.
- 24 D-Alanine + 24 ATP + Myristoyllipoteichoic acid (n=24), linked, unsubstituted => 24 AMP + Myristoyllipoteichoic acid (n=24), linked, D-alanine substituted + 2 H+ + 24 Pyrophosphate in the cytosol. Cell envelope-associated transcriptional attenuator LytR-CpsA-Psr, subfamily F2 (as in PMID19099556), encoded by tagV.
- 1,2-Diacyl-sn-glycerol dioctadecanoyl + UDP-glucose <=> Monoglucosyl-1,2 distearoylglycerol + UDP in the cytosol. 1,2-diacylglycerol 3-glucosyltransferase (EC 2.4.1.157), encoded by ykoN.
- Monoglucosyl-1,2 distearoylglycerol + UDP-glucose <=> Diglucosyl-1,2 distearoylglycerol + UDP in the cytosol. diglucosyldiacylglycerol synthase (LTA membrane anchor synthesis), encoded by ugtP.
- Diglucosyl-1,2 distearoylglycerol + UDP-glucose <=> Triglucosyl-1,2 distearoylglycerol + UDP in the cytosol. stearoyl-UDP-glucosyltransferase (triglucosyl), no gene assigned.
- 24 CDP-glycerol + Diglucosyl-1,2 distearoylglycerol <=> 24 CMP + Stearoyllipoteichoic acid (n=24), linked, unsubstituted in the cytosol. CDP-glycerol:poly(glycerophosphate) glycerophosphotransferase (EC 2.7.8.12), encoded by tagF.
- Stearoyllipoteichoic acid (n=24), linked, unsubstituted + 24 UDP-glucose <=> Stearoyllipoteichoic acid (n=24), linked, glucose substituted + 24 UDP in the cytosol. Poly(glycerol-phosphate) alpha-glucosyltransferase (EC 2.4.1.52), encoded by tagE.
- Stearoyllipoteichoic acid (n=24), linked, unsubstituted + 24 UDP-N-acetyl-D-glucosamine <=> Stearoyllipoteichoic acid (n=24), linked, N-acetyl-D-glucosamine + 24 UDP in the cytosol. Undecaprenyl-phosphate N-acetylglucosaminyl 1-phosphate transferase (EC 2.7.8.-), encoded by tagO.
- 24 D-Alanine + 24 ATP + Stearoyllipoteichoic acid (n=24), linked, unsubstituted => 24 AMP + Stearoyllipoteichoic acid (n=24), linked, D-alanine substituted + 24 Pyrophosphate in the cytosol. Cell envelope-associated transcriptional attenuator LytR-CpsA-Psr, subfamily F2 (as in PMID19099556), encoded by tagV.
- Generic lipid content => 2.74e-05 Anteisoheptadecanoylcardiolipin (B. subtilis) + 5.35e-05 Diisoheptadecanoylphosphatidylethanolamine + 6.06e-05 Diisotetradecanoylphosphatidylethanolamine + 5.8e-05 Diisopentadecanoylphosphatidylethanolamine + 5.8e-05 Dianteisopentadecanoylphosphatidylethanolamine + 5.57e-05 Diisohexadecanoylphosphatidylethanolamine + 5.14e-05 Diisoheptadecanoylphosphatidylglycerol + 5.14e-05 Dianteisoheptadecanoylphosphatidylglycerol + 5.55e-05 Dianteisopentadecanoylphosphatidylglycerol + 2.74e-05 Isoheptadecanoylcardiolipin (B. subtilis) + 2.97e-05 Anteisopentadecanoylcardiolipin (B. subtilis) + 5.35e-05 Dianteisoheptadecanoylphosphatidylethanolamine + 5.33e-05 Diisohexadecanoylphosphatidylglycerol + 5.55e-05 Diisopentadecanoylphosphatidylglycerol + 5.78e-05 Diisotetradecanoylphosphatidylglycerol + 2.85e-05 Isohexadecanoylcardiolipin (B. subtilis) + 2.97e-05 Isopentadecanoylcardiolipin (B. subtilis) + 3.11e-05 Myristoylcardiolipin (B. subtilis) + 2.85e-05 Palmitoylcardiolipin (B. subtilis) + 6.06e-05 phosphatidylethanolamine ditetradecanoyl + 5.57e-05 phosphatidylethanolamine dihexadecanoyl + 5.15e-05 phosphatidylethanolamine dioctadecanoyl + 5.33e-05 Phosphatidylglycerol dihexadecanoyl + 4.95e-05 Phosphatidylglycerol dioctadecanoyl + 5.78e-05 Phosphatidylglycerol ditetradecanoyl + 2.63e-05 Stearoylcardiolipin (B. subtilis) in the cytosol. Generic lipid content reaction, no gene assigned.
- ATP + H+ + L-Lysine + Phosphatidylglycerol dihexadecanoyl => AMP + Palmitoyllysylphophatidylglycerol + Pyrophosphate in the cytosol. palmitoyl-lysylphosphatidylglycerol synthesis, no gene assigned.
- ATP + H+ + L-Lysine + Phosphatidylglycerol dioctadecanoyl => AMP + Pyrophosphate + Stearoyllysylphophatidylglycerol in the cytosol. stearoyl-lysylphosphatidylglycerol synthesis, no gene assigned.
- ATP + H+ + L-Lysine + Phosphatidylglycerol ditetradecanoyl => AMP + Myristoyllysylphophatidylglycerol + Pyrophosphate in the cytosol. myristoyl-lysylphosphatidylglycerol synthesis, no gene assigned.
- 0.5051 L-Alanyl-tRNA + 0.3653 L-Arginyl-tRNA(Arg) + 0.2801 L-Asparaginyl-tRNA(Asn) + 0.2801 L-Aspartyl-tRNA(Asp) + 0.1073 L-Cysteinyl-tRNA(Cys) + 0.4928 Glutaminyl-tRNA + 0.4928 L-Glutamyl-tRNA(Glu) + 0.7723 Glycyl-tRNA(Gly) + 0.1546 L-Histidyl-tRNA(His) + 0.5107 L-Isoleucyl-tRNA(Ile) + 0.6555 L-Leucyl-tRNA + 0.6114 L-Lysyl-tRNA + 0.2145 L-Methionyl-tRNA + 0.3329 L-Phenylalanyl-tRNA(Phe) + 0.3041 L-Prolyl-tRNA(Pro) + 0.4091 L-Seryl-tRNA(Ser) + 0.3526 L-Threonyl-tRNA(Thr) + 0.1028 L-Tryptophanyl-tRNA(Trp) + 0.2097 L-Tyrosyl-tRNA(Tyr) + 0.5807 L-Valyl-tRNA(Val) <=> Protein + 0.5051 tRNA(Ala) + 0.3653 L-Alanyl-tRNA + 0.2801 tRNA(Asn) + 0.2801 tRNA(Asp) + 0.1073 tRNA(Cys) + 0.4928 tRNA(Gln) + 0.4928 tRNA(Glu) + 0.7723 tRNA(Gly) + 0.1546 tRNA(His) + 0.5107 tRNA(Ile) + 0.6555 tRNA(Leu) + 0.6114 tRNA(Lys) + 0.2145 tRNA(Met) + 0.3329 tRNA(Phe) + 0.3041 tRNA(Pro) + 0.4091 tRNA(Ser) + 0.3526 tRNA(Thr) + 0.1028 tRNA(Trp) + 0.2097 tRNA(Tyr) + 0.5807 tRNA(Val) in the cytosol. Protein synthesis (B. subtilis), encoded by tilS and rpmGB and rplA and rplJ and rplL and rpsL and rpsG and rpsJ and rplC and rplD and rplW and rplB and rpsS and rplV and rpsC and rplP and rpmC and rpsQ and rplNA and rplX and rplE and rpsNA and rpsH and rplF and rplR and rpsE and rpmD and rplO and rpmJ and rpsM and rpsK and rplQ and rplM and rpsI and rpmF and rpmB and rpsP and rplS and rpsB and rpsO and rpmGA and rpsU and rpsT and rpmA and rplU and rplT and rpmI and rpsD and rpmEA and rplI and rpsR and rpsF and rpmH and fmt.
- meso-2,3-butanediol + NAD+ <=> (S)-acetoin + H+ + NADH in the cytosol. T00003, no gene assigned.
- D-chiro-Inositol + NAD+ <=> 1-keto-D-chiro-inositol + H+ + NADH in the cytosol. T00005, encoded by iolG.
- 1-keto-D-chiro-inositol <=> 2,4,6/3,5-Pentahydroxycyclohexanone in the cytosol. T00004, encoded by iolI.
- Scyllo-inositol + NAD+ <=> 2,4,6/3,5-Pentahydroxycyclohexanone + H+ + NADH in the cytosol. T00006, encoded by iolX or iolW.